Nitrogen cycle - Neobacillus drentensis
KEGG pathway ndt01310
Organism: Neobacillus drentensis (Prokaryotes > Bacteria > Bacilli > Neobacillus)
The steps and any description are KEGG's general ones. This genome's genes are matched to them by orthology.
Class: Pathway map

This map is essentially the same as map00910 Nitrogen metabolism, but an emphasis here is how chemical compounds are transformed as a biogeochemical cycle and how different microorganisms are involved in specific transformation processes represented by KEGG module M numbers. They include: nitrogen fixation of converting atmospheric nitrogen to ammonia by diazotrophs, such as Rhizobium and Klebsiella, nitrification or oxidation of ammonia to nitrite and nitrate by denitrifying bacteria, such as Nitrosospira, denitrification or reduction of nitrate ultimately to molecular nitrogen by denitrifying bacteria, such as Pseudomonas, dissimilatory nitrate reduction from nitrate to ammonia by many bacteria including Enterobacteria, and annamox or anaerobic ammonium oxidation for conversion of nitrite and ammonium ion directly to molecular nitrogen by certain Planctomycetota. In the nitrogen cycle, eukaryotes are involved only in the energy-consuming assimilatory nitrate reduction. More details of organism groups responsible for each transformation step can be viewed from Taxonomy mapping.

## Assimilatory nitrate reduction, nitrate => ammonia (module M00531, complete in this genome)
Step 1: Nitrate => Nitrite. Nitrite + Acceptor + H2O <=> Nitrate + Reduced acceptor (R00798, EC 1.7.99.-). Catalysed by nitrate reductase / nitrite oxidoreductase, alpha subunit: L1999_12640; nitrate reductase / nitrite oxidoreductase, beta subunit: narH (L1999_12645); assimilatory nitrate reductase catalytic subunit: L1999_04450, L1999_29080; nitrate reductase gamma subunit: narI (L1999_12655).
Step 2: Nitrite => Ammonia. Ammonia + 3 NAD+ + 2 H2O <=> Nitrite + 3 NADH + 3 H+ (R00787, EC 1.7.1.4). Catalysed by nitrite reductase [NAD(P)H] small subunit: nirD (L1999_02290), nirD (L1999_16075); nitrite reductase [NAD(P)H] large subunit: nirB (L1999_02285), nirB (L1999_16080), nirB (L1999_29085). Alternatively: Ammonia + 3 NADP+ + 2 H2O <=> Nitrite + 3 NADPH + 3 H+ (R00789, EC 1.7.1.4). Catalysed by nitrite reductase [NAD(P)H] small subunit: nirD; nitrite reductase [NAD(P)H] large subunit: nirB.

## Further reactions
- Nitric oxide => Nitrous oxide. 2 Nitric oxide + 2 Ferrocytochrome c + 2 H+ <=> Nitrous oxide + 2 Ferricytochrome c + H2O (R00294, EC 1.7.2.5). Catalysed by nitric oxide reductase subunit B: L1999_20015.
- Nitrate => Nitrite. Nitrate + Hydroquinone <=> Nitrite + Quinone + H2O (R09497, EC 1.7.5.1). Catalysed by nitrate reductase / nitrite oxidoreductase, alpha subunit: L1999_12640; nitrate reductase / nitrite oxidoreductase, beta subunit: narH; nitrate reductase gamma subunit: narI.

## Modules complete in this genome
- Assimilatory nitrate reduction, nitrate => ammonia (M00531)
